KBase model GCF_000473245.1, a genome-scale metabolic model of Bacillus infantis NRRL B-14911: subsystems with one or two reactions
The model file names no subsystems; reactions are grouped by the subsystem or pathway that their identifiers have in BiGG, VMH, KEGG or MetaCyc, so a group may be only a fragment of its pathway.

Biosynthesis of siderophore group nonribosomal peptides
- H2O + Isochorismate => Pyruvate + 2,3-Dihydroxy-2,3-dihydrobenzoate in the cytosol. Isochorismate pyruvate-hydrolase (EC 3.3.2.1), encoded by N288_RS12175 and N288_RS01820.
- Isochorismate => Pyruvate + SALC in the cytosol. isochorismate pyruvate-lyase (salicylate-forming) (EC 4.2.99.21), encoded by N288_RS16620.

Benzoate degradation
- NADP + (S)-3-Hydroxybutyryl-CoA <=> NADPH + H+ + Acetoacetyl-CoA in the cytosol. (S)-3-Hydroxybutanoyl-CoA:NADP+ oxidoreductase (EC 1.1.1.157), encoded by N288_RS07290 and N288_RS04745 and N288_RS22255 and N288_RS10530.
- 2-Hydroxymuconate => 4-Oxalocrotonate in the cytosol. 4-oxalocrotonate tautomerase (EC 5.3.2.-, 5.3.2.6), encoded by N288_RS22325.

S-adenosyl-L-methionine cycle I
- S-Ribosylhomocysteine => Homocysteine + 4-5-dihydroxy-2-3-pentanedione in the cytosol. S-ribosylhomocysteine lyase (EC 4.4.1.21), encoded by N288_RS18905.

glycerol-3-phosphate to cytochrome bo oxidase electron transfer
- Glycerol-3-phosphate + Ubiquinone-8 => Glycerone-phosphate + Ubiquinol-8 in the cytosol. sn-glycerol 3-phosphate:ubiquinone-8 oxidoreductase (EC 1.1.5.3, 1.1.99.5), encoded by N288_RS23890.
- Glycerol-3-phosphate + 2-Demethylmenaquinone 8 => Glycerone-phosphate + 2-Demethylmenaquinol 8 in the cytosol. anaerobic glycerol-3-phosphate dehydrogenase (EC 1.1.5.3, 1.1.99.5), encoded by N288_RS23890.

(aminomethyl)phosphonate degradation
- H2O + PPi => 2 Phosphate + H+ in the cytosol. diphosphate phosphohydrolase (EC 3.6.1.1), encoded by N288_RS20500.

Methionine Metabolism
- L-Serine + Homocysteine <=> H2O + Cystathionine in the cytosol. L-Serine hydro-lyase (adding homocysteine) (EC 4.2.1.22), encoded by N288_RS17285.

Cysteine Metabolism
- H2S2O3 + O-Acetyl-L-serine + trdrd => Acetate + H+ + Sulfite + L-Cysteine + trdox in the cytosol. O3-acetyl-L-serine:thiosulfate 2-amino-2-carboxyethyltransferase (reducing, L-cysteine-forming) (EC 2.5.1.47, 2.5.1.49), encoded by N288_RS00445 and N288_RS18635.

Taurine and hypotaurine metabolism
- ATP + Acetate <=> ADP + Acetylphosphate in the cytosol. ATP:acetate phosphotransferase (EC 2.7.2.1, 2.7.2.15), encoded by N288_RS18335.
- Phosphate + Acetyl-CoA <=> CoA + Acetylphosphate in the cytosol. acetyl-CoA:phosphate acetyltransferase (EC 2.3.1.8), encoded by N288_RS22355.

Amino acids and related molecules
- H2O + D-O-Phosphoserine => Phosphate + D-Serine in the cytosol. D-O-Phosphoserine phosphohydrolase (EC 3.1.3.3), encoded by N288_RS01500.

Purine and Pyrimidine Biosynthesis
- S-Dihydroorotate + Menaquinone 8 => Orotate + Menaquinol 8 in the cytosol. dihydroorotic acid (menaquinone-8) (EC 1.3.3.1), encoded by N288_RS08705 and N288_RS08700.

Fructose and mannose metabolism
- ATP + D-fructose-1-phosphate <=> ADP + H+ + D-fructose-1,6-bisphosphate in the cytosol. ATP:D-fructose-1-phosphate 6-phosphotransferase (EC 2.7.1.56), encoded by N288_RS14545.
- D-fructose-1-phosphate <=> Glycerone-phosphate + D-Glyceraldehyde in the cytosol. D-Fructose 1-phosphate D-glyceraldehyde-3-phosphate-lyase (EC 4.1.2.13), encoded by N288_RS22200.

Naphthalene degradation
- Fumarate + 2-Methylnaphthalene => Naphthyl-2-methyl-succinic acid in the cytosol. rxn04712 (EC 4.1.99.-), encoded by N288_RS16620.
- Succinyl-CoA + Naphthyl-2-methyl-succinic acid <=> Succinate + Naphthyl-2-methyl-succinyl-CoA in the cytosol. rxn04713 (EC 2.8.3.-), encoded by N288_RS15030 and N288_RS15025.

poly(ribitol phosphate) wall teichoic acid biosynthesis I (B. subtilis)
- UDP-N-acetyl-D-mannosamine + Undecaprenyl diphospho N-acetyl-glucosamine <=> UDP + N-Acetyl-beta-D-mannosaminyl-1,4-N-acetyl-D- glucosaminyldiphosphoundecaprenol in the cytosol. UDP-N-acetyl-D-mannosamine:N-acetyl-beta-D-glucosaminyldiphosphoundecaprenol beta-1,4-N-acetylmannosaminyltransferase (EC 2.4.1.187), encoded by N288_RS21720.

Cyanoamino acid metabolism
- L-Glutamate + L-3-Cyanoalanine <=> H2O + gamma-Glutamyl-beta-cyanoalanine in the cytosol. (5-Glutamyl)-peptide:amino-acid 5-glutamyltransferase (EC 2.3.2.2), encoded by N288_RS13820 and N288_RS03680 and N288_RS21925.

Transport, Outer Membrane Porin
- Nicotinamide ribonucleotide [extracellular space] <=> Nicotinamide ribonucleotide [cytosol]. NMN permease, encoded by N288_RS15455.
- K+ [extracellular space] <=> K+ [cytosol]. Potassium uptake (EC 1.A.1.-.-), encoded by N288_RS24120 and N288_RS10245 and N288_RS08100.

Butirosin and neomycin biosynthesis
- NADH + FMN + 2 H+ => NAD + FMNH2 in the cytosol. FMNH2:NAD+ oxidoreductase (EC 1.5.1.-, 1.5.1.29, 1.5.1.39), encoded by N288_RS12560.

Teichoic acid biosynthesis
- Isopentenyldiphosphate + all-trans-Hexaprenyl diphosphate => PPi + H+ + all-trans-Heptaprenyl diphosphate in the cytosol. trans-hexaprenyltranstransferase (EC 2.5.1.-, 2.5.1.30), encoded by N288_RS04860 or (N288_RS15800 and N288_RS15810).

superpathway of phospholipid biosynthesis I (bacteria)
- Glycerol-3-phosphate + strcoa => CoA + 1-octadecanoyl-sn-glycerol 3-phosphate in the cytosol. acyl-CoA:sn-glycerol-3-phosphate 1-O-acyltransferase (EC 2.3.1.15), encoded by N288_RS10970 and N288_RS14190 and N288_RS01785 and N288_RS08835.

Carbon fixation in photosynthetic organisms
- Sedoheptulose 1,7-bisphosphate <=> Glycerone-phosphate + D-Erythrose4-phosphate in the cytosol. Sedoheptulose 1,7-bisphosphate D-glyceraldehyde-3-phosphate-lyase (EC 4.1.2.-, 4.1.2.13), encoded by N288_RS22200.
- D-fructose-6-phosphate + Glyceraldehyde3-phosphate <=> D-Xylulose5-phosphate + D-Erythrose4-phosphate in the cytosol. D-Fructose 6-phosphate:D-glyceraldehyde-3-phosphate glycolaldehyde transferase (EC 2.2.1.1), encoded by N288_RS09645.

Peptidoglycan Metabolism
- ATP + NH3 + Undecaprenyl-diphospho-N-acetylmuramoyl-(N-acetylglucosamine)-L-alanyl-D-glutamyl-L-lysyl-D-alanyl-D-alanine => ADP + Phosphate + H+ + Undecaprenyl-diphospho-N-acetylmuramoyl-(N-acetylglucosamine)-L-alanyl-D-glutaminyl-L-lysyl-D-alanyl-D-alanine in the cytosol. Undecaprenyl-diphospho-N-acetylmuramoyl-(N-acetylglucosamine)- (EC 6.3.1.2), encoded by N288_RS09580 and N288_RS23635.

Aminobenzoate degradation
- H2O + Benzamide => NH3 + Benzoate in the cytosol. Acylamide aminohydrolase (EC 3.5.1.4), encoded by N288_RS07805 and N288_RS14385.
- H2O + 4-Nitrophenyl phosphate => Phosphate + PNP in the cytosol. 4-Nitrophenyl phosphate phosphohydrolase (EC 3.1.3.1, 3.1.3.2, 3.1.3.41), encoded by N288_RS23755 and N288_RS13730.

Sulfur metabolism
- APS + trdrd => AMP + H+ + Sulfite + trdox in the cytosol. AMP,sulfite:thioredoxin-disulfide oxidoreductase(adenosine-5'-phosphosulfate-forming) (EC 1.8.4.10), encoded by N288_RS12335.
- 3-phosphoadenylylsulfate + trdrd => Adenosine 3-5-bisphosphate + H+ + Sulfite + trdox in the cytosol. adenosine 3',5'-bisphosphate,sulfite:oxidized-thioredoxin oxidoreductase (3'-phosphoadenosine-5'-phosphosulfate -forming) (EC 1.8.4.8), encoded by N288_RS12335.

Transport, periplasmatic
- H+ [extracellular space] + Uridine [extracellular space] <=> H+ [cytosol] + Uridine [cytosol]. Uridine permease, encoded by N288_RS11420.
- Phosphoenolpyruvate [cytosol] + CELB [extracellular space] <=> Pyruvate [cytosol] + cellobiose 6-phoshate [cytosol]. cellobiose transport via PEP:Pyr PTS, encoded by (N288_RS09830 and N288_RS09845) or (N288_RS09825 and N288_RS09840).

Lipopolysaccharide biosynthesis
- H2O + D-Glycero-D-manno-heptose1-7-bisphosphate => Phosphate + D-Glycero-D-manno-heptose1-phosphate in the cytosol. D-glycero-beta-D-manno-heptose 1,7-bisphosphate 7-phosphohydrolase (EC 3.1.3.82), encoded by N288_RS03630 and N288_RS06260.

Lipoic acid metabolism
- ATP + Lipoate <=> PPi + Lipoyl-AMP in the cytosol. ATP:lipoate adenylyltransferase (EC 2.7.7.63), encoded by N288_RS06555.

L-idonate degradation
- NADP + GLCN <=> NADPH + H+ + 5-Dehydrogluconate in the cytosol. D-Gluconate:NADP+ 5-oxidoreductase (EC 1.1.1.69), encoded by N288_RS15450.

superoxide radicals degradation
- 2 H+ + 2 O2- => O2 + H2O2 in the cytosol. Superoxide:superoxide oxidoreductase (EC 1.15.1.1), encoded by N288_RS16880 or N288_RS16080.

superpathway of chorismate metabolism
- H2O + GTP => Formate + H+ + 7,8-Dihydroneopterin 3'-triphosphate in the cytosol. GTP 7,8-8,9-dihydrolase (EC 3.5.4.16), encoded by N288_RS15820.
- 1-4-Dihydroxy-2-naphthoate + Farnesylfarnesylgeraniol => CO2 + PPi + 2-Demethylmenaquinol 8 in the cytosol. 1,4-dihydroxy-2-naphthoate octaprenyltransferase (EC 2.5.1.74), no gene assigned.

TCA cycle VII (acetate-producers)
- L-Malate + Ubiquinone-8 => Oxaloacetate + Ubiquinol-8 in the cytosol. FAD-dependent malate dehydrogenase (EC 1.1.5.4, 1.1.99.16), encoded by N288_RS09870.

Tyrosine metabolism
- NADH + O2 + H+ + 3-Hydroxyphenylacetate => H2O + NAD + Homoprotocatechuate in the cytosol. 3-Hydroxyphenylacetate,NADH:oxygen oxidoreductase (3-hydroxylating) (EC 1.14.13.3, 1.14.14.9), encoded by N288_RS22850.
- NADH + O2 + H+ + 4-Hydroxyphenylacetate => H2O + NAD + Homoprotocatechuate in the cytosol. 4-hydroxyphenylacetate,NADH:oxygen oxidoreductase (3-hydroxylating) (EC 1.14.13.3, 1.14.14.9), encoded by N288_RS22850.

Polyketide sugar unit biosynthesis
- 2-Oxoglutarate + dTDP-4-amino-4,6-dideoxy-D-glucose <=> L-Glutamate + dTDP-4-oxo-6-deoxy-D-glucose in the cytosol. dTDP-4-amino-4,6-dideoxy-D-glucose:2-oxoglutarate aminotransferase (EC 2.6.1.33), encoded by N288_RS20990.

Oxidoreduction of electron transfer metabolites
- NADH [cytosol] + 4.5 H+ [cytosol] + Ubiquinone-8 [cytosol] <=> NAD [cytosol] + 3.5 H+ [extracellular space] + Ubiquinol-8 [cytosol]. NADH dehydrogenase (ubiquinone-8 & 3.5 protons) (EC 1.6.5.3), encoded by N288_RS21975 and N288_RS21990 and N288_RS22000 and N288_RS21970 and N288_RS21985 and N288_RS22005 and N288_RS21980 and N288_RS22010 and N288_RS21960 and N288_RS21995 and N288_RS21965.

rubber biosynthesis
- Isopentenyldiphosphate + Farnesyldiphosphate => PPi + H+ + trans,trans,cis-Geranylgeranyl diphosphate in the cytosol. Farnesyl diphosphate:Isopentenyl diphosphate farnesyl cistransferase (EC 2.5.1.-), encoded by N288_RS09225.

Alanine and Aspartate Metabolism
- H2O + FAD + H+ + D-Alanine <=> NH3 + Pyruvate + FADH2 in the cytosol. D-Amino acid dehydrogenase (EC 1.4.99.1), encoded by N288_RS01800.

formaldehyde oxidation II (glutathione-dependent)
- NADP + S-(Hydroxymethyl)glutathione <=> NADPH + H+ + S-Formylglutathione in the cytosol. S-(hydroxymethyl)glutathione:NADP+ oxidoreductase (EC 1.1.1.284), encoded by N288_RS03025.

Glutathione metabolism
- H2O + GSH <=> L-Glutamate + Cys-Gly in the cytosol. glutathione gamma-glutamylaminopeptidase (EC 2.3.2.2, 3.4.19.13), encoded by N288_RS13820 and N288_RS03680 and N288_RS21925.
- H2O + Cys-Gly <=> Glycine + L-Cysteine in the cytosol. L-cysteinylglycine dipeptidase (EC 3.4.11.1, 3.4.11.2, 3.4.11.23), encoded by (N288_RS00840 and N288_RS12060 and N288_RS03545) or N288_RS19380 or N288_RS16590 or N288_RS06105.

heterolactic fermentation
- NAD + 6-Phospho-D-gluconate <=> NADH + CO2 + D-Ribulose5-phosphate in the cytosol. rxn11040 (EC 1.1.1.343, 1.1.1.44), encoded by N288_RS05765 and N288_RS16335.

ATP biosynthesis
- ADP [cytosol] + Phosphate [cytosol] + 4 H+ [extracellular space] <=> H2O [cytosol] + ATP [cytosol] + 3 H+ [cytosol]. F(1)-ATPase (EC 3.6.3.14, 7.1.2.2), encoded by N288_RS22015 and N288_RS22020 and N288_RS22025 and N288_RS22030 and N288_RS22035 and N288_RS14080 and N288_RS22055.

Carbohydrates and related molecules
- H2O + Salicin-6P => D-glucose-6-phosphate + Saligenin in the cytosol. 6-phospho-beta-glucosidase, encoded by N288_RS04850 and N288_RS09850 and N288_RS11455 and N288_RS13165.

adenosylcobalamin biosynthesis II (aerobic)
- S-Adenosyl-L-methionine + UroporphyrinogenIII <=> S-Adenosyl-homocysteine + H+ + Precorrin 1 in the cytosol. S-adenosyl-L-methionine:uroporphyrinogen-III C-methyltransferase (EC 2.1.1.107), encoded by N288_RS12305.
- S-Adenosyl-L-methionine + Precorrin 1 <=> S-Adenosyl-homocysteine + Precorrin 2 in the cytosol. S-adenosyl-L-methionine:precorrin-1 C-methyltransferase (EC 2.1.1.107), encoded by N288_RS12305.

aerobic respiration I (cytochrome c)
- NADH + H+ + Ubiquinone-8 => NAD + Ubiquinol-8 in the cytosol. dihydronicotinamide adenine dinucleotide-coenzyme Q reductase (EC 1.6.5.2, 1.6.5.3, 1.6.5.9), encoded by N288_RS19415 and N288_RS19450.
- Succinate + Ubiquinone-8 <=> Fumarate + Ubiquinol-8 in the cytosol. fumarate reductase complex (i.e. FRD, involved in anaerobic respiration, repressed in aerobic respiration) (EC 1.3.5.1, 1.3.99.1), encoded by N288_RS17955 or N288_RS17960 or (N288_RS17955 and N288_RS17950).

acetoin degradation
- NAD + CoA + ACTN <=> NADH + Acetyl-CoA + H+ + Acetaldehyde in the cytosol. acetyl-CoA:acetoin O-acetyltransferase (EC 2.3.1.190), encoded by N288_RS21600.

ophiobolin F biosynthesis
- Isopentenyldiphosphate + Geranylgeranyl diphosphate => PPi + H+ + pendp in the cytosol. geranylgeranyl-diphosphate:isopentenyl-diphosphate transtransferase (EC 2.5.1.81), encoded by N288_RS04860 or N288_RS15800 or N288_RS15810.

enterobacterial common antigen biosynthesis
- UDP-N-acetylglucosamine + Undecaprenylphosphate <=> UMP + Undecaprenyl diphospho N-acetyl-glucosamine in the cytosol. UDP-N-acetyl-D-glucosamine:undecaprenyl-phosphate N-acetyl-D-glucosamine phosphotransferase (EC 2.7.8.33), encoded by N288_RS20550 and N288_RS20730.

Quinone Biosynthesis
- Isopentenyldiphosphate + pendp => PPi + H+ + all-trans-Hexaprenyl diphosphate in the cytosol. PPTT (EC 2.5.1.-, 2.5.1.33), encoded by N288_RS04860 or N288_RS15800 or N288_RS15810.

Selenocompound metabolism
- H2O + ATP + Selenide <=> Phosphate + AMP + 2 H+ + Selenophosphate in the cytosol. ATP:selenide, water phosphotransferase (EC 2.7.9.3), encoded by N288_RS11075.

long-chain fatty acid activation
- ATP + CoA + ocdca => PPi + AMP + H+ + strcoa in the cytosol. acyl-coenzyme A ligase (EC 6.2.1.3), encoded by N288_RS06560 and N288_RS11545 and N288_RS10810 and N288_RS07280 and N288_RS18005 and N288_RS06710.
- ATP + CoA + Myristic acid => PPi + AMP + H+ + Myristoyl-CoA in the cytosol. acyl-coenzyme A ligase (EC 6.2.1.3), encoded by N288_RS06560 and N288_RS11545 and N288_RS10810 and N288_RS07280 and N288_RS18005 and N288_RS06710.

Methionine and cysteine metabolism
- Succinate + H+ + Cystathionine <=> L-Cysteine + O-Succinyl-L-homoserine in the cytosol. O-Succinyl-L-homoserine succinate-lyase (adding cysteine) (EC 2.5.1.48), encoded by N288_RS11595.

Valine, leucine, and isoleucine metabolism
- NAD + 3-Hydroxyisobutyrate <=> NADH + H+ + 3-Oxo-2-methylpropanoate in the cytosol. 3-Hydroxy-2-methylpropanoate:NAD+ oxidoreductase (EC 1.1.1.31), encoded by N288_RS07290 and N288_RS10530 and N288_RS04745 and N288_RS10795 and N288_RS19700.
- NAD + 2-Isopropylmalate => NADH + CO2 + 4MOP in the cytosol. 3-isopropylmalate dehydrogenase, no gene assigned.

Central Metabolism
- CO2 + H+ + Succinyl-CoA + Reducedferredoxin <=> CoA + 2-Oxoglutarate + Oxidizedferredoxin in the cytosol. 2-oxoglutarate synthase (rev) (EC 1.2.7.3), encoded by N288_RS09470 or N288_RS09475.

Carbon fixation pathways in prokaryotes
- Fumarate + FADH2 => FAD + Succinate + H+ in the cytosol. Succinate:(acceptor) oxidoreductase (EC 1.3.99.1), encoded by N288_RS17955 and N288_RS17960 and N288_RS17950.

superpathway of cytosolic glycolysis (plants), pyruvate dehydrogenase and TCA cycle
- NAD + CoA + 2-Oxoglutarate <=> NADH + CO2 + Succinyl-CoA in the cytosol. 2-Oxoglutarate dehydrogenase complex (EC 1.2.1.M9, 1.2.4.2, 1.8.1.4), encoded by N288_RS11580 or N288_RS11575.

Channel-type facilitator
- H+ [extracellular space] + K+ [cytosol] <=> H+ [cytosol] + K+ [extracellular space]. potassium transport out via proton antiport (EC 2.A.37.-.-), encoded by (N288_RS01850 and N288_RS07755) or N288_RS01165 or N288_RS08130.

Styrene degradation
- H2O + Acrylamide => NH3 + Acrylate in the cytosol. AMID5 (EC 3.5.1.4), encoded by N288_RS07805 and N288_RS14385.

Nucleotide Metabolism
- AMP + Triphosphate <=> ADP + PPi in the cytosol. adenylate kinase (Inorganic triphosphate), encoded by N288_RS00835.

arsenic detoxification (mammals)
- Arsenite [cytosol] <=> Arsenite [extracellular space]. arsenite transporter via uniport, encoded by N288_RS03980.

superpathway of histidine, purine, and pyrimidine biosynthesis
- S-Dihydroorotate + Ubiquinone-8 => Orotate + Ubiquinol-8 in the cytosol. (S)-dihydroorotate:quinone oxidoreductase (EC 1.3.3.1, 1.3.5.2), encoded by N288_RS08705 and N288_RS08700.

sedoheptulose bisphosphate bypass
- ATP + Sedoheptulose7-phosphate <=> ADP + H+ + Sedoheptulose 1,7-bisphosphate in the cytosol. ATP:Sedoheptulose 7-phosphate 1-phosphotransferase (EC 2.7.1.11), encoded by N288_RS18220.

pentose phosphate pathway (oxidative branch) I
- NADP + D-glucose-6-phosphate <=> NADPH + H+ + 6-phospho-D-glucono-1-5-lactone in the cytosol. D-glucose-6-phosphate:NADP+ 1-oxidoreductase (EC 1.1.1.363, 1.1.1.49), encoded by N288_RS16330.

Fatty acid activation
- ATP + CoA + octadecenoate => PPi + AMP + Octadecenoyl-CoA in the cytosol. fatty-acid--CoA ligase (octadecenoate), encoded by N288_RS06560 and N288_RS11545 and N288_RS10810 and N288_RS07280 and N288_RS18005 and N288_RS06710.

Fatty acid synthesis
- 15 NADPH + Acetyl-CoA + 22 H+ + 8 Malonyl-CoA => 7 H2O + 15 NADP + 9 CoA + 8 CO2 + octadecenoate in the cytosol. b-ketoacyl synthetase (n-C18:1), no gene assigned.

L-lysine biosynthesis I
- Pyruvate + L-Aspartate4-semialdehyde => 2 H2O + H+ + Dihydrodipicolinate in the cytosol. L-Aspartate-4-semialdehyde hydro-lyase (adding pyruvate and cyclizing) (EC 4.2.1.52), no gene assigned.

trehalose biosynthesis I
- UDP + Trehalose 6-phosphate => UDP-glucose + D-glucose-6-phosphate in the cytosol. UDPglucose:D-glucose-6-phosphate 1-alpha-D-glucosyltransferase (EC 2.4.1.15), no gene assigned.